A KEGG organism pathway
Organism: Chlamydia psittaci MN (Prokaryotes > Bacteria > Chlamydiota > Chlamydia)
Genes are placed on KEGG's reference pathway by orthology. The organism may not use every step.

[Reactions]
* L-Aspartate => 4-Phospho-L-aspartate. ATP + L-Aspartate <=> ADP + 4-Phospho-L-aspartate (R00480, EC 2.7.2.4). Catalysed by aspartate kinase: B599_0763.
* Pyruvate + L-Aspartate 4-semialdehyde => (2S,4S)-4-Hydroxy-2,3,4,5-tetrahydrodipicolinate. L-Aspartate 4-semialdehyde + Pyruvate <=> (2S,4S)-4-Hydroxy-2,3,4,5-tetrahydrodipicolinate + H2O (R10147, EC 4.3.3.7). Catalysed by 4-hydroxy-tetrahydrodipicolinate synthase: dapA (B599_0762).
* (2S,4S)-4-Hydroxy-2,3,4,5-tetrahydrodipicolinate => 2,3,4,5-Tetrahydrodipicolinate. 2,3,4,5-Tetrahydrodipicolinate + NAD+ + H2O <=> (2S,4S)-4-Hydroxy-2,3,4,5-tetrahydrodipicolinate + NADH + H+ (R04198, EC 1.17.1.8). Catalysed by 4-hydroxy-tetrahydrodipicolinate reductase: B599_0765.
* (2S,4S)-4-Hydroxy-2,3,4,5-tetrahydrodipicolinate => 2,3,4,5-Tetrahydrodipicolinate. 2,3,4,5-Tetrahydrodipicolinate + NADP+ + H2O <=> (2S,4S)-4-Hydroxy-2,3,4,5-tetrahydrodipicolinate + NADPH + H+ (R04199, EC 1.17.1.8). Catalysed by 4-hydroxy-tetrahydrodipicolinate reductase: B599_0765.

[Other genes on the map]
* asd (B599_0764): aspartate-semialdehyde dehydrogenase [K00133; EC 1.2.1.11]

The pathway described above: Monobactam biosynthesis - Chlamydia psittaci MN
KEGG pathway cpsi00261
Class: Metabolism > Biosynthesis of other secondary metabolites
